Model Exported from COBRA Toolbox (emilpaulitz/PCM): MetaCyc:starch biosynthesis
Organism: Arabidopsis thaliana
4 reactions and 13 genes.

1. alpha-D-Glucose 6-phosphate ketol-isomerase (R02740), EC 5.3.1.9
   alpha-D-Glucose 6-phosphate <=> D-Fructose 6-phosphate  (chloroplast)
   Genes: LOC11426025 or lcl_NC_053046.1_prot_XP_003615260.2_2933
   Rhea 11816, 11817; KEGG R02740; MetaNetX MNXR197739

2. Phosphoglucomutase (PGM_h), EC 5.4.2.2
   beta-D-glucose 6-phosphate <=> Glucose 1-phosphate  (chloroplast)
   Genes: LOC11414670 or lcl_NC_053042.1_prot_XP_003592358.1_5220 or lcl_NC_053049.1_prot_XP_024628541.1_5145 or lcl_NC_053049.1_prot_XP_039684761.1_5146
   KEGG R08639; MetaNetX MNXR145962

3. alpha-D-glucose 1,6-phosphomutase (R08639), EC 5.4.2.2
   2 H+, proton + Glucose 1-phosphate <=> D-Glucose 6-phosphate  (chloroplast)
   Genes: LOC11414670 or lcl_NC_053042.1_prot_XP_003592358.1_5220
   KEGG R08639; MetaNetX MNXR145962

4. G1P adenylyltransferase (AGPase_h), EC 2.7.7.27
   Adenosine 5-triphosphate + H+, proton + Glucose 1-phosphate => Diphosphate, Pyrophosphate + ADP-Glucose  (chloroplast)
   Genes: (APS2 [At1g05610] and lcl_NC_053044.1_prot_XP_013462140.1_5641) or (APS2 [At1g05610] and APL4 [At2g21590]) or (APS2 [At1g05610] and APL3 [At4g39210]) or (APS2 [At1g05610] and APL1 [At5g19220]) or (lcl_NC_053044.1_prot_XP_013462140.1_5641 and (lcl_NC_053044.1_prot_XP_003601480.1_3515 or lcl_NC_053046.1_prot_XP_003617925.1_4604)) or (APL4 [At2g21590] and (lcl_NC_053044.1_prot_XP_003601480.1_3515 or lcl_NC_053046.1_prot_XP_003617925.1_4604)) or (APL3 [At4g39210] and (lcl_NC_053044.1_prot_XP_003601480.1_3515 or lcl_NC_053046.1_prot_XP_003617925.1_4604)) or (APL1 [At5g19220] and (lcl_NC_053044.1_prot_XP_003601480.1_3515 or lcl_NC_053046.1_prot_XP_003617925.1_4604))
   Rhea 12120, 12121; KEGG R00948; MetaNetX MNXR145051

Genes: LOC11426025, lcl_NC_053046.1_prot_XP_003615260.2_2933, LOC11414670, lcl_NC_053042.1_prot_XP_003592358.1_5220, lcl_NC_053049.1_prot_XP_024628541.1_5145, lcl_NC_053049.1_prot_XP_039684761.1_5146, APS2, lcl_NC_053044.1_prot_XP_013462140.1_5641, APL4, APL3, APL1, lcl_NC_053044.1_prot_XP_003601480.1_3515, lcl_NC_053046.1_prot_XP_003617925.1_4604